Transport, Outer Membrane Porin in an organism or community that the file does not name (part 1 of 2)
Subsystem of P2_G9 (Mvgnu/glyclact), a genome-scale metabolic model of an organism or community that the file does not name. It holds 286 reactions and 12 genes.
The model file names no subsystems; reactions are grouped by the subsystem or pathway that their identifiers have in BiGG, VMH, KEGG or MetaCyc, so a group may be only a fragment of its pathway.

reaction | equation | compartment | EC | gene rule | PMID
(R)-Propane-1,2-diol transport via diffusion (extracellular to periplasm) | (R)-Propane-1,2-diol [extracellular space] <-> (R)-Propane-1,2-diol [periplasm] | several | - | KEHDBFFF_00654 or KEHDBFFF_03080 or KEHDBFFF_03472 | -
(S)-Propane-1,2-diol transport via diffusion (extracellular to periplasm) | (S)-Propane-1,2-diol [extracellular space] <-> (S)-Propane-1,2-diol [periplasm] | several | - | KEHDBFFF_00654 or KEHDBFFF_03080 or KEHDBFFF_03472 | -
23cAMP transport via diffusion (extracellular to periplasm) | 2',3'-Cyclic AMP [extracellular space] <-> 2',3'-Cyclic AMP [periplasm] | several | - | KEHDBFFF_00654 or KEHDBFFF_03080 or KEHDBFFF_03472 | -
23cCMP transport via diffusion (extracellular to periplasm) | 2',3'-Cyclic CMP [extracellular space] <-> 2',3'-Cyclic CMP [periplasm] | several | - | KEHDBFFF_00654 or KEHDBFFF_03080 or KEHDBFFF_03472 | -
23cGMP transport via diffusion (extracellular to periplasm) | 2',3'-Cyclic GMP [extracellular space] <-> 2',3'-Cyclic GMP [periplasm] | several | - | KEHDBFFF_00654 or KEHDBFFF_03080 or KEHDBFFF_03472 | -
23cUMP transport via diffusion (extracellular to periplasm) | 2',3'-Cyclic UMP [extracellular space] <-> 2',3'-Cyclic UMP [periplasm] | several | - | KEHDBFFF_00654 or KEHDBFFF_03080 or KEHDBFFF_03472 | -
2,3-diaminopropionate transport via diffusion | 2,3-diaminopropionate [extracellular space] <-> 2,3-diaminopropionate [periplasm] | several | - | KEHDBFFF_00654 or KEHDBFFF_03080 or KEHDBFFF_03472 | -
Meso-2,6-Diaminoheptanedioate transport via diffusion (extracellular to periplasm) | Meso-2,6-Diaminoheptanedioate [extracellular space] <-> Meso-2,6-Diaminoheptanedioate [periplasm] | several | - | KEHDBFFF_00654 or KEHDBFFF_03080 or KEHDBFFF_03472 | -
D Glycerate 2 phosphate transport via diffusion extracellular to periplasm | D-Glycerate 2-phosphate [extracellular space] <-> D-Glycerate 2-phosphate [periplasm] | several | - | KEHDBFFF_00654 or KEHDBFFF_03080 or KEHDBFFF_03472 | -
Dihydroxyphenylacetaldehyde transport via diffusion (extracellular to periplasm) | 3,4-Dihydroxyphenylacetaldehyde [extracellular space] <-> 3,4-Dihydroxyphenylacetaldehyde [periplasm] | several | - | KEHDBFFF_00654 or KEHDBFFF_03080 or KEHDBFFF_03472 | -
3AMP transport via diffusion (extracellular to periplasm) | 3 AMP [extracellular space] <-> 3 AMP [periplasm] | several | - | KEHDBFFF_00654 or KEHDBFFF_03080 or KEHDBFFF_03472 | -
3CMP transport via diffusion (extracellular to periplasm) | 3 CMP [extracellular space] <-> 3 CMP [periplasm] | several | - | KEHDBFFF_00654 or KEHDBFFF_03080 or KEHDBFFF_03472 | -
3GMP transport via diffusion (extracellular to periplasm) | Guanosine 3 phosphate [extracellular space] <-> Guanosine 3 phosphate [periplasm] | several | - | KEHDBFFF_00654 or KEHDBFFF_03080 or KEHDBFFF_03472 | -
LalaDgluMdap (tripeptide) transport via diffusion (extracellular to periplasm) | L-alanine-D-glutamate-meso-2,6-diaminoheptanedioate [extracellular space] <-> L-alanine-D-glutamate-meso-2,6-diaminoheptanedioate [periplasm] | several | - | KEHDBFFF_00654 or KEHDBFFF_03080 or KEHDBFFF_03472 | -
3 Phospho D glycerate transport via diffusion extracellular to periplasm | 3-Phospho-D-glycerate [extracellular space] <-> 3-Phospho-D-glycerate [periplasm] | several | - | KEHDBFFF_00654 or KEHDBFFF_03080 or KEHDBFFF_03472 | -
3UMP transport via diffusion (extracellular to periplasm) | 3 UMP [extracellular space] <-> 3 UMP [periplasm] | several | - | KEHDBFFF_00654 or KEHDBFFF_03080 or KEHDBFFF_03472 | -
3 hydroxyphenylacetic acid transport via diffusion extracellular to periplasm | 3 Hydroxyphenylacetic acid C8H8O3 [extracellular space] <-> 3 Hydroxyphenylacetic acid C8H8O3 [periplasm] | several | - | KEHDBFFF_03080 or KEHDBFFF_03472 | -
4-hydroxy-benzyl alcohol transport via diffusion (extracellular to periplasm) | 4-Hydroxy-benzyl alcohol [extracellular space] <-> 4-Hydroxy-benzyl alcohol [periplasm] | several | - | KEHDBFFF_00435 or KEHDBFFF_00470 | -
4-hydroxyphenylacetaldehyde transport via diffusion (extracellular to periplasm) | 4-Hydroxyphenylacetaldehyde [extracellular space] <-> 4-Hydroxyphenylacetaldehyde [periplasm] | several | - | KEHDBFFF_00654 or KEHDBFFF_03080 or KEHDBFFF_03472 | -
LalaDgluMdapDala (pentapeptide) transport via diffusion (extracellular to periplasm) | L-alanine-D-glutamate-meso-2,6-diaminoheptanedioate-D-alanine [extracellular space] <-> L-alanine-D-glutamate-meso-2,6-diaminoheptanedioate-D-alanine [periplasm] | several | - | KEHDBFFF_00654 or KEHDBFFF_03080 or KEHDBFFF_03472 | -
5-Dehydro-D-gluconate transport via diffusion (extracellular to periplasm) | 5-Dehydro-D-gluconate [extracellular space] <-> 5-Dehydro-D-gluconate [periplasm] | several | - | KEHDBFFF_00654 or KEHDBFFF_03080 or KEHDBFFF_03472 | -
5-Methylthio-D-ribose transport via proton diffusion (extracellular to periplasm) | 5-Methylthio-D-ribose [extracellular space] <-> 5-Methylthio-D-ribose [periplasm] | several | - | KEHDBFFF_03080 or KEHDBFFF_03472 | -
4-aminobutyrate transport via diffusion (extracellular to periplasm) | 4-Aminobutanoate [extracellular space] <-> 4-Aminobutanoate [periplasm] | several | - | KEHDBFFF_00654 or KEHDBFFF_03080 or KEHDBFFF_03472 | -
Acetoacetate transport via diffusion (extracellular to periplasm) | Acetoacetate [extracellular space] <-> Acetoacetate [periplasm] | several | - | KEHDBFFF_00654 or KEHDBFFF_03080 or KEHDBFFF_03472 | -
Acetaldehyde transport via diffusion (extracellular to periplasm) | Acetaldehyde [extracellular space] <-> Acetaldehyde [periplasm] | several | - | KEHDBFFF_00654 or KEHDBFFF_03080 or KEHDBFFF_03472 | -
N-acetyl-D-galactosamine 1-phosphate transport via diffusion (extracellular to periplasm) | N-Acetyl-D-galactosamine 1-phosphate [extracellular space] <-> N-Acetyl-D-galactosamine 1-phosphate [periplasm] | several | - | KEHDBFFF_00654 or KEHDBFFF_03080 or KEHDBFFF_03472 | -
N-acetyl-D-galactosamine transport via diffusion (extracellular to periplasm) | N-Acetyl-D-galactosamine [extracellular space] <-> N-Acetyl-D-galactosamine [periplasm] | several | - | KEHDBFFF_00654 or KEHDBFFF_03080 or KEHDBFFF_03472 | -
N-acetyl-D-glucosamine 1-phosphate transport via diffusion (extracellular to periplasm) | N-Acetyl-D-glucosamine 1-phosphate [extracellular space] <-> N-Acetyl-D-glucosamine 1-phosphate [periplasm] | several | - | KEHDBFFF_00654 or KEHDBFFF_03080 or KEHDBFFF_03472 | -
N-Acetyl-D-glucosamine transport via diffusion (extracellular to periplasm) | N-Acetyl-D-glucosamine [extracellular space] <-> N-Acetyl-D-glucosamine [periplasm] | several | - | KEHDBFFF_00654 or KEHDBFFF_03080 or KEHDBFFF_03472 | -
N-acetyl-D-mannosamine transport via diffusion (extracellular to periplasm) | N-Acetyl-D-mannosamine [extracellular space] <-> N-Acetyl-D-mannosamine [periplasm] | several | - | KEHDBFFF_00654 or KEHDBFFF_03080 or KEHDBFFF_03472 | -
N-acetylmuramate transport via diffusion (extracellular to periplasm) | N-Acetylmuramate [extracellular space] -> N-Acetylmuramate [periplasm] | several | - | KEHDBFFF_00654 or KEHDBFFF_03080 or KEHDBFFF_03472 | -
Cisaconitat transport via diffusion extracellular to periplasm | Cis-Aconitate [extracellular space] <-> Cis-Aconitate [periplasm] | several | - | KEHDBFFF_00654 or KEHDBFFF_03080 or KEHDBFFF_03472 | -
O-Acetyl-L-serine transport via diffusion (extracellular to periplasm) | O-Acetyl-L-serine [extracellular space] <-> O-Acetyl-L-serine [periplasm] | several | - | KEHDBFFF_00654 or KEHDBFFF_03080 or KEHDBFFF_03472 | -
Acetate transport via diffusion (extracellular to periplasm) | Acetate [extracellular space] <-> Acetate [periplasm] | several | - | KEHDBFFF_00435 or KEHDBFFF_00470 or KEHDBFFF_00654 or KEHDBFFF_03080 or KEHDBFFF_03472 | -
Adenine transport via diffusion (extracellular to periplasm) | Adenine [extracellular space] <-> Adenine [periplasm] | several | - | KEHDBFFF_00654 or KEHDBFFF_03080 or KEHDBFFF_03472 | -
AEP transport via diffusion extracellular to periplasm | 2-Aminoethylphosphonate [extracellular space] <-> 2-Aminoethylphosphonate [periplasm] | several | - | KEHDBFFF_00654 or KEHDBFFF_03080 or KEHDBFFF_03472 | -
Agmatine transport via diffusion (extracellular to periplasm) | Agmatine [extracellular space] <-> Agmatine [periplasm] | several | - | KEHDBFFF_00654 or KEHDBFFF_03080 or KEHDBFFF_03472 | -
Aminoimidazole riboside transport via diffusion extracellular to periplasm | Aminoimidazole-riboside [extracellular space] <-> Aminoimidazole-riboside [periplasm] | several | - | KEHDBFFF_00654 or KEHDBFFF_03080 or KEHDBFFF_03472 | -
Alpha-ketoglutarate transport via diffusion (extracellular to periplasm) | 2-Oxoglutarate [extracellular space] <-> 2-Oxoglutarate [periplasm] | several | - | KEHDBFFF_00654 or KEHDBFFF_03080 or KEHDBFFF_03472 | -
D-alanyl-D-alanine (DalaDala) transport via diffusion (extracellular to periplasm) | D-Alanyl-D-alanine [extracellular space] <-> D-Alanyl-D-alanine [periplasm] | several | - | KEHDBFFF_00654 or KEHDBFFF_03080 or KEHDBFFF_03472 | -
L-alanine transport via diffusion (extracellular to periplasm) | L-Alanine [extracellular space] <-> L-Alanine [periplasm] | several | - | KEHDBFFF_00654 or KEHDBFFF_03080 or KEHDBFFF_03472 | -
Allantoin transport via diffusion (extracellular to periplasm) | Allantoin [extracellular space] <-> Allantoin [periplasm] | several | - | KEHDBFFF_00654 or KEHDBFFF_03080 or KEHDBFFF_03472 | -
Allose transport via diffusion (extracellular to periplasm) | D-Allose [extracellular space] <-> D-Allose [periplasm] | several | - | KEHDBFFF_00654 or KEHDBFFF_03080 or KEHDBFFF_03472 | -
AMP transport via diffusion (extracellular to periplasm) | AMP [extracellular space] <-> AMP [periplasm] | several | - | KEHDBFFF_00654 or KEHDBFFF_03080 or KEHDBFFF_03472 | -
GlcNAc-anhMurNAc transport via diffusion (extracellular to periplasm) | N-Acetyl-D-glucosamine(anhydrous)N-Acetylmuramic acid [extracellular space] <-> N-Acetyl-D-glucosamine(anhydrous)N-Acetylmuramic acid [periplasm] | several | - | KEHDBFFF_00654 or KEHDBFFF_03080 or KEHDBFFF_03472 | -
Arbutin transport via diffusion (extracellular to periplasm) | Arbutin [extracellular space] -> Arbutin [periplasm] | several | - | KEHDBFFF_03080 or KEHDBFFF_03472 | -
L-arabinose transport via diffusion (extracellular to periplasm) | L-Arabinose [extracellular space] <-> L-Arabinose [periplasm] | several | - | KEHDBFFF_00654 or KEHDBFFF_03080 or KEHDBFFF_03472 | -
L-arginine transport via diffusion (extracellular to periplasm) | L-Arginine [extracellular space] <-> L-Arginine [periplasm] | several | - | KEHDBFFF_00654 or KEHDBFFF_03080 or KEHDBFFF_03472 | -
L-ascorbate transport via diffusion (extracellular to periplasm) | L-Ascorbate [extracellular space] <-> L-Ascorbate [periplasm] | several | - | KEHDBFFF_00654 or KEHDBFFF_03080 or KEHDBFFF_03472 | -
L-asparagine transport via diffusion (extracellular to periplasm) | L-Asparagine [extracellular space] <-> L-Asparagine [periplasm] | several | - | KEHDBFFF_00654 or KEHDBFFF_03080 or KEHDBFFF_03472 | -
Arsenite transport via diffusion (extracellular to periplasm) | Arsenite [extracellular space] <-> Arsenite [periplasm] | several | - | KEHDBFFF_00654 or KEHDBFFF_03080 or KEHDBFFF_03472 | -
L-aspartate transport via diffusion (extracellular to periplasm) | L-Aspartate [extracellular space] <-> L-Aspartate [periplasm] | several | - | KEHDBFFF_00654 or KEHDBFFF_03080 or KEHDBFFF_03472 | -
Beta-alanine transport via diffusion (extracellular to periplasm) | Beta-Alanine [extracellular space] <-> Beta-Alanine [periplasm] | several | - | KEHDBFFF_00654 or KEHDBFFF_03080 or KEHDBFFF_03472 | -
Biotin transport via diffusion (extracellular to periplasm) | Biotin [extracellular space] <-> Biotin [periplasm] | several | - | KEHDBFFF_03080 or KEHDBFFF_03472 | -
Butanesulfonate transport via diffusion (extracellular to periplasm) | Butanesulfonate [extracellular space] <-> Butanesulfonate [periplasm] | several | - | KEHDBFFF_00435 or KEHDBFFF_00470 or KEHDBFFF_00654 or KEHDBFFF_03080 or KEHDBFFF_03472 | -
Butyrate transport via diffusion (extracellular to periplasm) | Butyrate (n-C4:0) [extracellular space] <-> Butyrate (n-C4:0) [periplasm] | several | - | KEHDBFFF_00435 or KEHDBFFF_00470 or KEHDBFFF_00654 or KEHDBFFF_03080 or KEHDBFFF_03472 | -
Calcium (Ca+2) transport via diffusion (extracellular to periplasm) | Calcium [extracellular space] <-> Calcium [periplasm] | several | 3.6.3.8 | KEHDBFFF_00435 or KEHDBFFF_00470 or KEHDBFFF_00654 or KEHDBFFF_03080 or KEHDBFFF_03472 | -
Cadmium (Cd+2) transport via diffusion (extracellular to periplasm) | Cadmium [extracellular space] <-> Cadmium [periplasm] | several | - | KEHDBFFF_00435 or KEHDBFFF_00470 or KEHDBFFF_00654 or KEHDBFFF_03080 or KEHDBFFF_03472 | -
L-Cysteinylglycine transport via diffusion (extracellular to periplasm) | Cys Gly [extracellular space] <-> Cys Gly [periplasm] | several | - | KEHDBFFF_00654 or KEHDBFFF_03080 or KEHDBFFF_03472 | -
Choline transport via diffusion (extracellular to periplasm) | Choline [extracellular space] <-> Choline [periplasm] | several | - | KEHDBFFF_00654 or KEHDBFFF_03080 or KEHDBFFF_03472 | -
Chitobiose transport via diffusion (extracellular to periplasm) | N,N'-diacetylchitobiose [extracellular space] <-> N,N'-diacetylchitobiose [periplasm] | several | - | KEHDBFFF_00388 or KEHDBFFF_03080 or KEHDBFFF_03472 | -
Citrate transport via diffusion (extracellular to periplasm) | Citrate [extracellular space] <-> Citrate [periplasm] | several | - | KEHDBFFF_00654 or KEHDBFFF_03080 or KEHDBFFF_03472 | -
Cellobiose transport transport via diffusion extracellular to periplasm | Cellobiose [extracellular space] <-> Cellobiose [periplasm] | several | - | KEHDBFFF_03080 or KEHDBFFF_03472 | -
Chloride (Cl-1) transport via diffusion (extracellular to periplasm) | Chloride [extracellular space] <-> Chloride [periplasm] | several | - | KEHDBFFF_00435 or KEHDBFFF_00470 or KEHDBFFF_00654 or KEHDBFFF_03080 or KEHDBFFF_03472 | -
CMP transport via diffusion (extracellular to periplasm) | CMP [extracellular space] <-> CMP [periplasm] | several | - | KEHDBFFF_00654 or KEHDBFFF_03080 or KEHDBFFF_03472 | -
Chloramphenicol transport via diffusion (extracellular to periplasm) | Chloramphenicol [extracellular space] <-> Chloramphenicol [periplasm] | several | - | KEHDBFFF_03080 or KEHDBFFF_03472 | -
CO2 transport via diffusion (extracellular to periplasm) | CO2 [extracellular space] <-> CO2 [periplasm] | several | - | KEHDBFFF_00435 or KEHDBFFF_00470 or KEHDBFFF_00654 or KEHDBFFF_03080 or KEHDBFFF_03472 (can also be spontaneous) | -
Cobalt (Co+2) transport via diffusion (extracellular to periplasm) | Co2+ [extracellular space] <-> Co2+ [periplasm] | several | - | KEHDBFFF_00435 or KEHDBFFF_00470 or KEHDBFFF_00654 or KEHDBFFF_03080 or KEHDBFFF_03472 | -
L-carnitine transport via diffusion (extracellular to periplasm) | L-Carnitine [extracellular space] <-> L-Carnitine [periplasm] | several | - | KEHDBFFF_00654 or KEHDBFFF_03080 or KEHDBFFF_03472 | -
Cytosine transport via diffusion (extracellular to periplasm) | Cytosine [extracellular space] <-> Cytosine [periplasm] | several | - | KEHDBFFF_00654 or KEHDBFFF_03080 or KEHDBFFF_03472 | -
Copper (Cu+2) transport via diffusion (extracellular to periplasm) | Copper [extracellular space] <-> Copper [periplasm] | several | - | KEHDBFFF_00435 or KEHDBFFF_00470 or KEHDBFFF_00654 or KEHDBFFF_03080 or KEHDBFFF_03472 | -
Copper (Cu+1) transport via diffusion (extracellular to periplasm) | Cu+ [extracellular space] <-> Cu+ [periplasm] | several | - | KEHDBFFF_00435 or KEHDBFFF_00470 or KEHDBFFF_00654 or KEHDBFFF_03080 or KEHDBFFF_03472 | -
Cyanide transport via diffusion (extracellular to periplasm) | Hydrogen cyanide [extracellular space] <-> Hydrogen cyanide [periplasm] | several | - | KEHDBFFF_00654 or KEHDBFFF_03080 or KEHDBFFF_03472 | -
Cyanate transport via diffusion (extracellular to periplasm) | Cyanate [extracellular space] <-> Cyanate [periplasm] | several | - | KEHDBFFF_00654 or KEHDBFFF_03080 or KEHDBFFF_03472 | -
D-cysteine transport via diffusion (extracellular to periplasm) | D-Cysteine [extracellular space] <-> D-Cysteine [periplasm] | several | - | KEHDBFFF_00654 or KEHDBFFF_03080 or KEHDBFFF_03472 | -
L-cysteine transport via diffusion (extracellular to periplasm) | L-Cysteine [extracellular space] <-> L-Cysteine [periplasm] | several | - | KEHDBFFF_00654 or KEHDBFFF_03080 or KEHDBFFF_03472 | -
Cytidine transport via diffusion (extracellular to periplasm) | Cytidine [extracellular space] <-> Cytidine [periplasm] | several | - | KEHDBFFF_00654 or KEHDBFFF_03080 or KEHDBFFF_03472 | -
D-Alanine transport via diffusion (extracellular to periplasm) | D-Alanine [extracellular space] <-> D-Alanine [periplasm] | several | - | KEHDBFFF_00654 or KEHDBFFF_03080 or KEHDBFFF_03472 | -
DAMP transport via diffusion (extracellular to periplasm) | DAMP [extracellular space] <-> DAMP [periplasm] | several | - | KEHDBFFF_00654 or KEHDBFFF_03080 or KEHDBFFF_03472 | -
1,5-Diaminopentane transport via diffusion (extracellular to periplasm) | 1,5-Diaminopentane [extracellular space] <-> 1,5-Diaminopentane [periplasm] | several | - | KEHDBFFF_00654 or KEHDBFFF_03080 or KEHDBFFF_03472 | -
D-arabinose transport via diffusion (extracellular to periplasm) | D Arabinose [extracellular space] <-> D Arabinose [periplasm] | several | - | KEHDBFFF_03080 or KEHDBFFF_03472 | -
Decanoate transport via diffusion (extracellular to periplasm) | Decanoate (n-C10:0) [extracellular space] <-> Decanoate (n-C10:0) [periplasm] | several | - | KEHDBFFF_00654 or KEHDBFFF_03080 or KEHDBFFF_03472 | -
DCMP transport via diffusion (extracellular to periplasm) | DCMP [extracellular space] <-> DCMP [periplasm] | several | - | KEHDBFFF_00654 or KEHDBFFF_03080 or KEHDBFFF_03472 | -
2-dehydro-3-deoxy-D-gluconate transport via diffusion (extracellular to periplasm) | 2-Dehydro-3-deoxy-D-gluconate [extracellular space] <-> 2-Dehydro-3-deoxy-D-gluconate [periplasm] | several | - | KEHDBFFF_00654 or KEHDBFFF_03080 or KEHDBFFF_03472 | -
DGMP transport via diffusion (extracellular to periplasm) | DGMP [extracellular space] <-> DGMP [periplasm] | several | - | KEHDBFFF_00654 or KEHDBFFF_03080 or KEHDBFFF_03472 | -
Deoxyguanosine transport via diffusion (extracellular to periplasm) | Deoxyguanosine [extracellular space] <-> Deoxyguanosine [periplasm] | several | - | KEHDBFFF_00654 or KEHDBFFF_03080 or KEHDBFFF_03472 | -
Dihydroxyacetone transport via diffusion (extracellular to periplasm) | Dihydroxyacetone [extracellular space] <-> Dihydroxyacetone [periplasm] | several | - | KEHDBFFF_00654 or KEHDBFFF_03080 or KEHDBFFF_03472 | -
DIMP transport via diffusion (extracellular to periplasm) | DIMP C10H12N4O7P [extracellular space] <-> DIMP C10H12N4O7P [periplasm] | several | - | KEHDBFFF_00654 or KEHDBFFF_03080 or KEHDBFFF_03472 | -
Deoxyinosine transport via diffusion (extracellular to periplasm) | Deoxyinosine [extracellular space] <-> Deoxyinosine [periplasm] | several | - | KEHDBFFF_00654 or KEHDBFFF_03080 or KEHDBFFF_03472 | -
Dimethyl sulfoxide transport via diffusion (extracellular to periplasm) | Dimethyl sulfoxide [extracellular space] <-> Dimethyl sulfoxide [periplasm] | several | - | KEHDBFFF_00654 or KEHDBFFF_03080 or KEHDBFFF_03472 | -
Dimethyl sulfide transport via diffusion (extracellular to periplasm) | Dimethyl sulfide [extracellular space] <-> Dimethyl sulfide [periplasm] | several | - | KEHDBFFF_00654 or KEHDBFFF_03080 or KEHDBFFF_03472 | -
Dopamine transport via diffusion (extracellular to periplasm) | Dopamine [extracellular space] <-> Dopamine [periplasm] | several | - | KEHDBFFF_00654 or KEHDBFFF_03080 or KEHDBFFF_03472 | -
Doxorubicin transport via diffusion (extracellular to periplasm) | Doxorubicin [extracellular space] <-> Doxorubicin [periplasm] | several | - | KEHDBFFF_03080 or KEHDBFFF_03472 | -
Deoxyribose transport via diffusion extracellular to periplasm | Deoxyribose [extracellular space] <-> Deoxyribose [periplasm] | several | - | KEHDBFFF_00654 or KEHDBFFF_03080 or KEHDBFFF_03472 | -
D-serine transport via diffusion (extracellular to periplasm) | D-Serine [extracellular space] <-> D-Serine [periplasm] | several | - | KEHDBFFF_00654 or KEHDBFFF_03080 or KEHDBFFF_03472 | -
DTMP transport via diffusion (extracellular to periplasm) | DTMP [extracellular space] <-> DTMP [periplasm] | several | - | KEHDBFFF_00654 or KEHDBFFF_03080 or KEHDBFFF_03472 | -
DUMP transport via diffusion (extracellular to periplasm) | DUMP [extracellular space] <-> DUMP [periplasm] | several | - | KEHDBFFF_00654 or KEHDBFFF_03080 or KEHDBFFF_03472 | -
D-lactate transport via diffusion (extracellular to periplasm) | D-Lactate [extracellular space] <-> D-Lactate [periplasm] | several | - | KEHDBFFF_00654 or KEHDBFFF_03080 or KEHDBFFF_03472 | -
Ethanolamine transport via diffusion (extracellular) | Ethanolamine [extracellular space] <-> Ethanolamine [periplasm] | several | - | KEHDBFFF_00654 or KEHDBFFF_03080 or KEHDBFFF_03472 | -
Ethanesulfonate transport via diffusion (extracellular to periplasm) | Ethanesulfonate [extracellular space] <-> Ethanesulfonate [periplasm] | several | - | KEHDBFFF_00435 or KEHDBFFF_00470 or KEHDBFFF_00654 or KEHDBFFF_03080 or KEHDBFFF_03472 | -
Ethanol transport via diffusion (extracellular to periplasm) | Ethanol [extracellular space] <-> Ethanol [periplasm] | several | - | KEHDBFFF_00435 or KEHDBFFF_00470 or KEHDBFFF_00654 or KEHDBFFF_03080 or KEHDBFFF_03472 | -
Fructose 6-phosphate transport via diffusion (extracellular to periplasm) | D-Fructose 6-phosphate [extracellular space] <-> D-Fructose 6-phosphate [periplasm] | several | - | KEHDBFFF_00654 or KEHDBFFF_03080 or KEHDBFFF_03472 | -
Formaldehyde transport via diffusion (extracellular to periplasm) | Formaldehyde [extracellular space] <-> Formaldehyde [periplasm] | several | - | KEHDBFFF_00654 or KEHDBFFF_03080 or KEHDBFFF_03472 | -
Iron (II) transport via diffusion (extracellular to periplasm) | Fe2+ [extracellular space] <-> Fe2+ [periplasm] | several | - | KEHDBFFF_00435 or KEHDBFFF_00470 or KEHDBFFF_00654 or KEHDBFFF_03080 or KEHDBFFF_03472 or KEHDBFFF_03890 | -
Iron (III) transport via diffusion (extracellular to periplasm) | Iron (Fe3+) [extracellular space] <-> Iron (Fe3+) [periplasm] | several | - | KEHDBFFF_00435 or KEHDBFFF_00470 or KEHDBFFF_00654 or KEHDBFFF_03080 or KEHDBFFF_03472 | -
Formamide transport via diffusion extracellular to periplasm | Formamide [extracellular space] <-> Formamide [periplasm] | several | - | KEHDBFFF_00654 or KEHDBFFF_03080 or KEHDBFFF_03472 | -
Formate transport via diffusion (extracellular to periplasm) | Formate [extracellular space] <-> Formate [periplasm] | several | - | KEHDBFFF_00435 or KEHDBFFF_00470 or KEHDBFFF_00654 or KEHDBFFF_03080 or KEHDBFFF_03472 | -
Fructoselysine transporter via diffusion (extracellular) | Fructoselysine [extracellular space] <-> Fructoselysine [periplasm] | several | - | KEHDBFFF_00654 or KEHDBFFF_03080 or KEHDBFFF_03472 | -
D-fructuronate transport via diffusion (extracellular) | D-Fructuronate [extracellular space] <-> D-Fructuronate [periplasm] | several | - | KEHDBFFF_00654 or KEHDBFFF_03080 or KEHDBFFF_03472 | -
D-fructose transport via diffusion (extracellular to periplasm) | D-Fructose [extracellular space] <-> D-Fructose [periplasm] | several | - | KEHDBFFF_00654 or KEHDBFFF_03080 or KEHDBFFF_03142 or KEHDBFFF_03472 | -
L-fucose transport via diffusion (extracellular to periplasm) | L-Fucose [extracellular space] <-> L-Fucose [periplasm] | several | - | KEHDBFFF_00654 or KEHDBFFF_03080 or KEHDBFFF_03472 | -
Fumarate transport via diffusion (extracellular to periplasm) | Fumarate [extracellular space] <-> Fumarate [periplasm] | several | - | KEHDBFFF_00654 or KEHDBFFF_03080 or KEHDBFFF_03472 | -
Fusidic acid transport via diffusion (extracellular to periplasm) | Fusidic acid [extracellular space] <-> Fusidic acid [periplasm] | several | - | KEHDBFFF_03080 or KEHDBFFF_03472 | -
D-glucose 1-phosphate transport via diffusion | D-Glucose 1-phosphate [extracellular space] <-> D-Glucose 1-phosphate [periplasm] | several | - | KEHDBFFF_00654 or KEHDBFFF_03080 or KEHDBFFF_03472 | -
Glycero-3-phosphocholine transport via diffusion (extracellular to periplasm) | Sn-Glycero-3-phosphocholine [extracellular space] <-> Sn-Glycero-3-phosphocholine [periplasm] | several | - | KEHDBFFF_00654 or KEHDBFFF_03080 or KEHDBFFF_03472 | -
Glycero-3-phosphoethanolamine transport via diffusion (extracellular to periplasm) | Sn-Glycero-3-phosphoethanolamine [extracellular space] <-> Sn-Glycero-3-phosphoethanolamine [periplasm] | several | - | KEHDBFFF_00654 or KEHDBFFF_03080 or KEHDBFFF_03472 | -
Glycerophoglycerol transport via diffusion (extracellular to periplasm) | Glycerophosphoglycerol [extracellular space] <-> Glycerophosphoglycerol [periplasm] | several | - | KEHDBFFF_00654 or KEHDBFFF_03080 or KEHDBFFF_03472 | -
Glycero-3-phospho-1-inositol transport via diffusion (extracellular to periplasm) | Sn-Glycero-3-phospho-1-inositol [extracellular space] <-> Sn-Glycero-3-phospho-1-inositol [periplasm] | several | - | KEHDBFFF_00654 or KEHDBFFF_03080 or KEHDBFFF_03472 | -
Glycerophosphserine transport via diffusion (extracellular to periplasm) | Glycerophosphoserine [extracellular space] <-> Glycerophosphoserine [periplasm] | several | - | KEHDBFFF_00654 or KEHDBFFF_03080 or KEHDBFFF_03472 | -
Glucose 6-phosphate transport via diffusion (extracellular to periplasm) | D-Glucose 6-phosphate [extracellular space] <-> D-Glucose 6-phosphate [periplasm] | several | - | KEHDBFFF_00654 or KEHDBFFF_03080 or KEHDBFFF_03472 | -
D-galactose 1-phosphate transport via diffusion (extracellular to periplasm) | Alpha-D-Galactose 1-phosphate [extracellular space] <-> Alpha-D-Galactose 1-phosphate [periplasm] | several | - | KEHDBFFF_00654 or KEHDBFFF_03080 or KEHDBFFF_03472 | -
D Galactosamine transport transport via diffusion extracellular to periplasm | D Galactosamine C6H13NO5 [extracellular space] <-> D Galactosamine C6H13NO5 [periplasm] | several | - | KEHDBFFF_03080 or KEHDBFFF_03472 | -
Beta D-galactose transport via diffusion (extracellular to periplasm) | Beta D-Galactose [extracellular space] <-> Beta D-Galactose [periplasm] | several | - | KEHDBFFF_00654 or KEHDBFFF_03080 or KEHDBFFF_03472 | -
L-galactonate transport via diffusion (extracellular to periplasm) | L-Galactonate [extracellular space] <-> L-Galactonate [periplasm] | several | - | KEHDBFFF_00654 or KEHDBFFF_03080 or KEHDBFFF_03472 | -
D-galactonate transport via diffusion (extracellular to periplasm) | D-Galactonate [extracellular space] <-> D-Galactonate [periplasm] | several | - | KEHDBFFF_00654 or KEHDBFFF_03080 or KEHDBFFF_03472 | -
D-galactarte transport via diffusion (extracellular to periplasm) | D-Galactarate [extracellular space] <-> D-Galactarate [periplasm] | several | - | KEHDBFFF_00654 or KEHDBFFF_03080 or KEHDBFFF_03472 | -
Galactitol transport via diffusion (extracellular to periplasm) | Galactitol [extracellular space] <-> Galactitol [periplasm] | several | - | KEHDBFFF_00654 or KEHDBFFF_03080 or KEHDBFFF_03472 | -
D-galacturonate transport via diffusion (extracellular to periplasm) | D-Galacturonate [extracellular space] <-> D-Galacturonate [periplasm] | several | - | KEHDBFFF_00435 or KEHDBFFF_00470 or KEHDBFFF_00654 or KEHDBFFF_03080 or KEHDBFFF_03472 | -
D-galactose transport via diffusion (extracellular to periplasm) | D-Galactose [extracellular space] <-> D-Galactose [periplasm] | several | - | KEHDBFFF_00654 or KEHDBFFF_03080 or KEHDBFFF_03472 | -
D-glucosamine 6-phosphate transport via diffusion (extracellular to periplasm) | D-Glucosamine 6-phosphate [extracellular space] <-> D-Glucosamine 6-phosphate [periplasm] | several | - | KEHDBFFF_00654 or KEHDBFFF_03080 or KEHDBFFF_03472 | -
D-glucosamine transport via diffusion (extracellular to periplasm) | D-Glucosamine [extracellular space] <-> D-Glucosamine [periplasm] | several | - | KEHDBFFF_00654 or KEHDBFFF_03080 or KEHDBFFF_03472 | -
Gamma-butyrobetaine transport via diffusion (extracellular to periplasm) | Gamma-butyrobetaine [extracellular space] <-> Gamma-butyrobetaine [periplasm] | several | - | KEHDBFFF_00654 or KEHDBFFF_03080 or KEHDBFFF_03472 | -
GDP transport via diffusion (extracellular to periplasm) | GDP [extracellular space] <-> GDP [periplasm] | several | - | KEHDBFFF_00654 or KEHDBFFF_03080 or KEHDBFFF_03472 | -
D-gluconate transport via diffusion (extracellular to periplasm) | D-Gluconate [extracellular space] <-> D-Gluconate [periplasm] | several | - | KEHDBFFF_00654 or KEHDBFFF_03080 or KEHDBFFF_03472 | -
D-glucarate transport via diffusion (extracellular to periplasm) | D-Glucarate [extracellular space] <-> D-Glucarate [periplasm] | several | - | KEHDBFFF_00654 or KEHDBFFF_03080 or KEHDBFFF_03472 | -
D-glucuronate 1-phosphate transport via diffusion (extracellular to periplasm) | D-Glucuronate 1-phosphate [extracellular space] <-> D-Glucuronate 1-phosphate [periplasm] | several | - | KEHDBFFF_00654 or KEHDBFFF_03080 or KEHDBFFF_03472 | -
D-glucuronat transport via diffusion (extracellular to periplasm) | D-Glucuronate [extracellular space] <-> D-Glucuronate [periplasm] | several | - | KEHDBFFF_00435 or KEHDBFFF_00470 or KEHDBFFF_00654 or KEHDBFFF_03080 or KEHDBFFF_03472 | -
Glucose transport via diffusion (extracellular to periplasm) | D-Glucose [extracellular space] <-> D-Glucose [periplasm] | several | - | KEHDBFFF_03080 or KEHDBFFF_03142 or KEHDBFFF_03472 | -
L-glutamine transport via diffusion (extracellular to periplasm) | L-Glutamine [extracellular space] <-> L-Glutamine [periplasm] | several | - | KEHDBFFF_00654 or KEHDBFFF_03080 or KEHDBFFF_03472 | -
L-glutamate transport via diffusion (extracellular to periplasm) | L-Glutamate [extracellular space] <-> L-Glutamate [periplasm] | several | - | KEHDBFFF_00654 or KEHDBFFF_03080 or KEHDBFFF_03472 | -
Glyceraldehyde transport via diffusion (extracellular to periplasm) | D-Glyceraldehyde [extracellular space] <-> D-Glyceraldehyde [periplasm] | several | - | KEHDBFFF_00654 or KEHDBFFF_03080 or KEHDBFFF_03472 | -